Halo_GEM_v1.2 (Halo-GEM), a genome-scale metabolic model of an organism that the file does not name: subsystems with one or two reactions (part 1 of 3)

1. Glutamyl-tRNA synthetase, EC 6.1.1.-, 6.1.1.17, 6.1.1.24
   ATP + TRNA (Glu) + L-Glutamate -> AMP + L-Glutamyl-tRNA(Glu) + Diphosphate  (cytosol)
   Genes: TD01GL001051
Subsystem: tRNA Charging

1. Nucleoside-triphosphatase (ATP), EC 3.6.1.15, 3.6.1.3, 3.6.1.5, 3.6.1.8, 3.6.3.1, 3.6.3.10, 3.6.3.11, 3.6.3.12, 3.6.3.14, 3.6.3.15, 3.6.3.16, 3.6.3.17, 3.6.3.18, 3.6.3.19, 3.6.3.2, 3.6.3.20, 3.6.3.21, 3.6.3.22, 3.6.3.23, 3.6.3.24, 3.6.3.25, 3.6.3.26, 3.6.3.27, 3.6.3.28, 3.6.3.29, 3.6.3.3, 3.6.3.30, 3.6.3.31, 3.6.3.32, 3.6.3.33, 3.6.3.34, 3.6.3.35, 3.6.3.36, 3.6.3.37, 3.6.3.38, 3.6.3.39, 3.6.3.4, 3.6.3.40, 3.6.3.41, 3.6.3.42, 3.6.3.43, 3.6.3.44, 3.6.3.46, 3.6.3.47, 3.6.3.48, 3.6.3.49, 3.6.3.5, 3.6.3.50, 3.6.3.51, 3.6.3.52, 3.6.3.53, 3.6.3.54, 3.6.3.6, 3.6.3.7, 3.6.3.8, 3.6.3.9, 3.6.4.1, 3.6.4.10, 3.6.4.11, 3.6.4.12, 3.6.4.13, 3.6.4.2, 3.6.4.3, 3.6.4.4, 3.6.4.5, 3.6.4.6, 3.6.4.7, 3.6.4.8, 3.6.4.9
   ATP + H2O -> ADP + Phosphate + H+  (cytosol)
   Genes: TD01GL001180 or TD01GL003097 or TD01GL000341 or TD01GL002384
2. ATP maintenance requirement, EC 3.6.1.15, 3.6.1.3, 3.6.1.5, 3.6.1.8, 3.6.3.1, 3.6.3.10, 3.6.3.11, 3.6.3.12, 3.6.3.14, 3.6.3.15, 3.6.3.16, 3.6.3.17, 3.6.3.18, 3.6.3.19, 3.6.3.2, 3.6.3.20, 3.6.3.21, 3.6.3.22, 3.6.3.23, 3.6.3.24, 3.6.3.25, 3.6.3.26, 3.6.3.27, 3.6.3.28, 3.6.3.29, 3.6.3.3, 3.6.3.30, 3.6.3.31, 3.6.3.32, 3.6.3.33, 3.6.3.34, 3.6.3.35, 3.6.3.36, 3.6.3.37, 3.6.3.38, 3.6.3.39, 3.6.3.4, 3.6.3.40, 3.6.3.41, 3.6.3.42, 3.6.3.43, 3.6.3.44, 3.6.3.46, 3.6.3.47, 3.6.3.48, 3.6.3.49, 3.6.3.5, 3.6.3.50, 3.6.3.51, 3.6.3.52, 3.6.3.53, 3.6.3.54, 3.6.3.6, 3.6.3.7, 3.6.3.8, 3.6.3.9, 3.6.4.1, 3.6.4.10, 3.6.4.11, 3.6.4.12, 3.6.4.13, 3.6.4.2, 3.6.4.3, 3.6.4.4, 3.6.4.5, 3.6.4.6, 3.6.4.7, 3.6.4.8, 3.6.4.9
   ATP + H2O -> ADP + Phosphate + H+  (cytosol)
Subsystem: Biomass and maintenance functions

1. 2-aminomuconate deaminase, EC 3.5.99.5
   (2Z,4E)-2-aminomuconate + H2O -> ammonium + (3E)-2-oxohex-3-enedioate  (cytosol)
   Genes: TD01GL000438
Subsystem: 2-amino-3-carboxymuconate semialdehyde degradation to 2-hydroxypentadienoate;2-aminophenol degradation;2-amino-3-carboxymuconate semialdehyde degradation to glutaryl-CoA

1. sedoheptulose-7-phosphate:D-glyceraldehyde-3-phosphate glycoaldehyde transferase;transketolase, EC 2.2.1.1
   Sedoheptulose 7-phosphate + Glyceraldehyde 3-phosphate <-> ribose-5-phosphate + D-Xylulose 5-phosphate  (cytosol)
   Genes: TD01GL000053
Subsystem: Bifidobacterium shunt;Calvin-Benson-Bassham cycle;Rubisco shunt;pentose phosphate pathway (non-oxidative branch);formaldehyde assimilation III (dihydroxyacetone cycle);formaldehyde assimilation II (assimilatory RuMP Cycle);pentose phosphate pathway (partial)

1. glycerophosphodiester phosphodiesterase;phosphatidylglycerol phospholipase C;glycerophosphoryl diester phosphodiesterase;glycerophosphodiesterase, EC 3.1.4.46
   H2O + Glycerophosphodiesters -> Alcohols + Glycerol 3-phosphate + H+  (cytosol)
   Genes: TD01GL002732
Subsystem: glycerophosphodiester degradation

1. phosphomannose isomerase;mannose-6-phosphate isomerase, EC 5.3.1.8
   D-Mannose 6-phosphate <-> D-Fructose 6-phosphate  (cytosol)
   Genes: TD01GL000981
Subsystem: GDP-mannose biosynthesis;beta-(1,4)-mannan degradation;L-ascorbate biosynthesis I (L-galactose pathway);mannitol biosynthesis;1,5-anhydrofructose degradation;beta-1,4-D-mannosyl-N-acetyl-D-glucosamine degradation;D-mannose degradation;mannitol degradation II

1. pyruvate carboxylase, EC 6.4.1.1
   ATP + hydrogencarbonate + Pyruvate -> ADP + Oxaloacetate + H+ + phosphate  (cytosol)
   Genes: TD01GL000745
Subsystem: (S)-lactate fermentation to propanoate, acetate and hydrogen;gluconeogenesis II (Methanobacterium thermoautotrophicum);incomplete reductive TCA cycle;gluconeogenesis III;Methanobacterium thermoautotrophicum biosynthetic metabolism

1. L-serine:tRNASec ligase (AMP-forming);seryl-tRNAsec synthetase, EC 6.1.1.11
   ATP + L-Serine + ALA-tRNAs -> AMP + L-seryl-SEC-tRNAs + Diphosphate  (cytosol)
   Genes: TD01GL001241
Subsystem: L-selenocysteine biosynthesis II (archaea and eukaryotes);L-selenocysteine biosynthesis I (bacteria)

1. 2-pyrone-4,6-dicarboxylate hydrolase, EC 3.1.1.57
   H2O + 2-pyrone-4,6-dicarboxylate -> (1E)-4-oxobut-1-ene-1,2,4-tricarboxylate + H+  (cytosol)
   Genes: TD01GL001237
Subsystem: syringate degradation;gallate degradation II;methylgallate degradation;protocatechuate degradation I (meta-cleavage pathway)

1. adenosylcobinamide-phosphate synthase, EC 6.3.1.10
   ATP + adenosylcobyrate + (R)-1-amino-2-propanol O-2-phosphate -> Adenosyl cobinamide phosphate + ADP + H+ + phosphate  (cytosol)
   Genes: TD01GL001447
Subsystem: adenosylcobinamide-GDP biosynthesis from cobyrinate a,c-diamide;superpathway of adenosylcobalamin salvage from cobinamide II;adenosylcobinamideGDP salvage from cobinamide II

1. CAI-1 synthase
   tridecane-3,4-dione + NADPH + H+ -> CAI-1 + NADP+  (cytosol)
   Genes: TD01GL001871
Subsystem: autoinducer CAI-1 biosynthesis

1. glucosamine kinase, EC 2.7.1.8
   ATP + GLUM -> ADP + D-Glucosamine 6-phosphate + H+  (cytosol)
   Genes: TD01GL001443
Subsystem: chitin derivatives degradation

1. cystathionine beta-lyase;L-cystathionine beta-lyase, EC 4.4.1.13
   H2O + L-Cystathionine -> ammonium + L-Homocysteine + Pyruvate  (cytosol)
   Genes: TD01GL000406
Subsystem: homocysteine and cysteine interconversion

1. proline racemase, EC 5.1.1.4
   L-Proline <-> D-proline  (cytosol)
   Genes: TD01GL002750
Subsystem: L-ornithine degradation II (Stickland reaction)

1. (S)-lactaldehyde reductase, EC 1.1.1.55
   L-Lactaldehyde + NADPH + H+ -> NADP+ + (S)-Propane-1,2-diol  (cytosol)
   Genes: TD01GL002741
Subsystem: 1,2-propanediol biosynthesis from lactate (engineered)

1. S-sulfo-L-cysteine synthase;S-sulfocysteine synthase, EC 2.5.1.144
   O-Acetyl-L-serine + Thiosulfate <-> Acetate + H+ + S-sulfo-L-cysteine  (cytosol)
   Genes: TD01GL002222
2. S-sulfo-L-cysteine reductase
   Red-Glutaredoxins + S-sulfo-L-cysteine -> L-Cysteine + Ox-Glutaredoxins + H+ + sulfite  (cytosol)
   Genes: TD01GL001908
Subsystem: L-cysteine biosynthesis VII (from S-sulfo-L-cysteine)

1. proline dehydrogenase, EC 1.5.5.2
   L-Proline + UQ -> 1-Pyrroline-5-carboxylate + H+ + UQH2  (cytosol)
   Genes: TD01GL001349 or TD01GL001351
Subsystem: proline to cytochrome bo oxidase electron transfer

1. 4-guanidinobutyraldehyde dehydrogenase, EC 1.2.1.54
   H2O + 4-guanidinobutyraldehyde + NAD+ -> 4-guanidinobutanoate + NADH + 2 H+  (cytosol)
   Genes: TD01GL003376 or TD01GL003388
Subsystem: L-arginine degradation IX (arginine:pyruvate transaminase pathway);L-arginine degradation VIII (arginine oxidase pathway)

1. (R)-3-hydroxybutanoyl-CoA thioesterase
   H2O + (3R)-3-hydroxybutanoyl-CoA -> CoA + (R)-3-hydroxybutanoate + H+  (cytosol)
   Genes: TD01GL003102
2. (S)-3-hydroxybutanoyl-CoA thioesterase
   H2O + (S)-3-Hydroxybutanoyl-CoA -> CoA + (S)-3-hydroxybutanoate + H+  (cytosol)
   Genes: TD01GL003102
Subsystem: (R)- and (S)-3-hydroxybutanoate biosynthesis (engineered)

1. phosphotransbutyrylase, EC 2.3.1.19
   Butanoyl-CoA + phosphate <-> butanoyl phosphate + CoA  (cytosol)
   Genes: TD01GL002066
Subsystem: pyruvate fermentation to butanoate

1. 4,4'-diaponeurosporenal dehydrogenase
   H2O + 4,4'-diaponeurosporenal + NAD+ -> 4,4'-diaponeurosporenoate + NADH + 2 H+  (cytosol)
   Genes: TD01GL002933
Subsystem: staphyloxanthin biosynthesis

1. dTDP-4-dehydro-beta-L-rhamnose C5-methyltransferase
   DTDP-4-dehydro-6-deoxy-L-mannose + S-Adenosyl-L-methionine -> S-Adenosyl-L-homocysteine + dTDP-4-dehydro-5-methyl-beta-L-rhamnose + H+  (cytosol)
   Genes: TD01GL003260
Subsystem: dTDP-4-O-demethyl-beta-L-noviose biosynthesis

1. cardiolipin synthase
   2 L-1-PHOSPHATIDYL-GLYCEROL -> CARDIOLIPIN + Glycerol  (cytosol)
   Genes: TD01GL003058 or TD01GL001889
Subsystem: cardiolipin biosynthesis I

1. phosphatidate cytidylyltransferase;CTP:phosphatidate cytidyltransferase;CDP-diacylglycerol synthase, EC 2.7.7.41
   CTP + 1-acyl-2-hexadecenoyl-sn-glycero-3-phosphate + H+ -> CDP-DAG + Diphosphate  (cytosol)
   Genes: TD01GL000528
Subsystem: type I lipoteichoic acid biosynthesis (S. aureus);CDP-diacylglycerol biosynthesis II;CDP-diacylglycerol biosynthesis III;CDP-diacylglycerol biosynthesis I

1. kynurenine hydrolase;kynureninase, EC 3.7.1.3
   L-kynurenine + H2O -> Anthranilate + L-Alanine + H+  (cytosol)
   Genes: TD01GL000445
Subsystem: L-tryptophan degradation XI (mammalian, via kynurenine);L-tryptophan degradation I (via anthranilate)

1. D-sorbitol dehydrogenase;L-sorbitol dehydrogenase, EC 1.1.1.14
   NAD+ + D-sorbitol <-> D-Fructose + NADH + H+  (cytosol)
   Genes: TD01GL001535
Subsystem: D-sorbitol degradation I

1. serine racemase, EC 5.1.1.18
   L-Serine <-> D-Serine  (cytosol)
   Genes: TD01GL002444
Subsystem: D-serine metabolism;vancomycin resistance II

1. ribose-5-phosphate isomerase A;ribose 5-phosphate isomerase, EC 5.3.1.6
   ribose-5-phosphate <-> D-Ribulose 5-phosphate  (cytosol)
   Genes: TD01GL000020
Subsystem: Bifidobacterium shunt;Calvin-Benson-Bassham cycle;Rubisco shunt;pentose phosphate pathway (non-oxidative branch);formaldehyde assimilation III (dihydroxyacetone cycle);formaldehyde assimilation II (assimilatory RuMP Cycle)

1. butanal reductase;butanol dehydrogenase;butanal reducatase, EC 1.1.1.2
   butan-1-ol + NADP+ <-> 1-butanal + NADPH + H+  (cytosol)
   Genes: TD01GL000777
Subsystem: pyruvate fermentation to butanol I

1. pseudooxynicotine oxidase;pesudooxynicotine oxidase, EC 1.4.3.24
   pseudooxynicotine + H2O + O2 -> 4-oxo-4-(pyridin-3-yl)butanal + Hydrogen peroxide + methylamine  (cytosol)
   Genes: TD01GL002061 or TD01GL002060
2. 3-succinoylsemialdehyde-pyridine dehydrogenase, EC 1.2.1.83
   4-oxo-4-(pyridin-3-yl)butanal + H2O + NADP+ -> 4-oxo-4-(3-pyridyl)-butanoate + NADPH + 2 H+  (cytosol)
   Genes: TD01GL002061 or TD01GL002060
Subsystem: nicotine degradation IV;nicotine degradation II (pyrrolidine pathway)

1. MTR kinase;5'-methylthioribose kinase, EC 2.7.1.100
   ATP + 5-Methylthio-D-ribose -> ADP + S-methyl-5-thio-alpha-D-ribose 1-phosphate + H+  (cytosol)
   Genes: TD01GL003306
Subsystem: S-methyl-5'-thioadenosine degradation I

1. 2-(4-hydroxybenzyl)-malate synthase
   Acetyl-CoA + H2O + 3-(4-Hydroxyphenyl)pyruvate -> CoA + 2-(4-hydroxybenzyl)-malate + H+  (cytosol)
   Genes: TD01GL002390 or TD01GL002939
Subsystem: 3-hydroxy-L-homotyrosine biosynthesis

1. crotonyl-CoA reductase, EC 1.3.1.44
   Crotonoyl-CoA + NADH + H+ -> Butanoyl-CoA + NAD+  (cytosol)
   Genes: TD01GL002790
Subsystem: pyruvate fermentation to hexanol (engineered);pyruvate fermentation to butanol II (engineered)

1. kynurenine formamidase;arylformamidase, EC 3.5.1.9
   H2O + N-Formyl-L-kynurenine -> L-kynurenine + formate + H+  (cytosol)
   Genes: TD01GL000446
Subsystem: L-tryptophan degradation to 2-amino-3-carboxymuconate semialdehyde;3-hydroxy-4-methyl-anthranilate biosynthesis II;3-hydroxy-4-methyl-anthranilate biosynthesis I;L-tryptophan degradation XI (mammalian, via kynurenine);L-tryptophan degradation I (via anthranilate)

1. leucylD,E-transferase, EC 2.3.2.29
   Charged-LEU-tRNAs + (2S)-2-ammonio-3-carboxylatopropanoyl -> LEU-tRNAs + L-leucyl-L-aspartyl-[protein] + H+  (cytosol)
   Genes: TD01GL001111
2. leucylD,E-transferase, EC 2.3.2.29
   Charged-LEU-tRNAs + (2S)-2-ammonio-4-carboxylatobutanoyl -> LEU-tRNAs + L-leucyl-L-glutamyl-[protein] + H+  (cytosol)
   Genes: TD01GL001111
Subsystem: N-end rule pathway II (prokaryotic)

1. acireductone dioxygenase [nickel(II)-requiring];1,2-dihydroxy-5-(methylthio)pent-1-en-3-one:oxygen oxidoreductase (formate- and CO-forming), EC 1.13.11.53
   1,2-dihydroxy-5-(methylsulfanyl)pent-1-en-3-one + O2 -> carbon monoxide + 3-(methylsulfanyl)propanoate + formate + H+  (cytosol)
   Genes: TD01GL003305
Subsystem: 3-methylthiopropanoate biosynthesis

1. glutamate-putrescine ligase, EC 6.3.1.11
   ATP + L-Glutamate + Putrescine -> ADP + gamma-glutamyl-L-putrescine + H+ + phosphate  (cytosol)
   Genes: TD01GL003379
2. gamma-glutamylputrescine oxidase
   H2O + gamma-glutamyl-L-putrescine + O2 -> ammonium + Gamma-glutamyl-gamma-butyraldehyde + Hydrogen peroxide  (cytosol)
   Genes: TD01GL003380
Subsystem: putrescine degradation II

1. diacylglycerol kinase, EC 2.7.1.107
   ATP + 1,2-Diacyl-sn-glycerol -> ADP + 1-acyl-2-hexadecenoyl-sn-glycero-3-phosphate + H+  (cytosol)
   Genes: TD01GL003137
Subsystem: type I lipoteichoic acid biosynthesis (S. aureus);phosphatidate metabolism, as a signaling molecule

1. GDP-D-mannose pyrophosphorylase;mannose-1-phosphate-guanyltransferase;mannose-1-phosphate guanylyltransferase, EC 2.7.7.13
   GTP + D-Mannose 1-phosphate + H+ -> GDP-D-mannose + Diphosphate  (cytosol)
   Genes: TD01GL000981
Subsystem: GDP-mannose biosynthesis;L-ascorbate biosynthesis I (L-galactose pathway)

1. diaminobutyrate aminotransferase;diaminobutyratemdash2-oxoglutarate transaminase;L-2,4-diaminobutyrate:2-ketoglutarate 4-aminotransferase;diaminobutyrate--2-oxoglutarate transaminase;diaminobutyrate-2-oxoglutarate transaminase;L-2,4-diaminobutyrate aminotransferase, EC 2.6.1.76
   2-Oxoglutarate + L-2,4-diaminobutanoate <-> L-Glutamate + L-Aspartate 4-semialdehyde  (cytosol)
   Genes: TD01GL001858
Subsystem: pyoverdine I biosynthesis;rhizobactin 1021 biosynthesis;baumannoferrin biosynthesis;ectoine degradation;norspermidine biosynthesis;ectoine biosynthesis

1. 1-hydroxy-2-methyl-2-(E)-butenyl 4-diphosphate synthase, EC 1.17.7.3
   2-C-methyl-D-erythritol 2,4-cyclodiphosphate + Reduced-flavodoxins -> H2O + 1-hydroxy-2-methyl-2-(E)-butenyl 4-diphosphate + Oxidized-flavodoxins + H+  (cytosol)
   Genes: TD01GL000657
Subsystem: methylerythritol phosphate pathway I

1. alpha-aminoadipate aminotransferase;2-aminoadipatee:2-oxoglutarate aminotransferase;2-aminoadipate-2-oxoglutarate aminotransferase;L-2-aminoadipate aminotransferase, EC 2.6.1.39
   2-Oxoglutarate + L-2-aminoadipate <-> 2-oxoadipate + L-Glutamate  (cytosol)
   Genes: TD01GL000862 or TD01GL003354 or TD01GL003358 or TD01GL003488
Subsystem: L-lysine degradation II (L-pipecolate pathway);L-lysine biosynthesis IV;L-lysine degradation V;L-lysine biosynthesis V;L-lysine degradation XI (mammalian)

1. UDP-N-acetylmuramoyl-L-alanyl-D-glutamate--2,6-diaminopimelate ligase;UDP-N-acetylmuramoyl-L-alanyl-D-glutamatemdash2,6-diaminopimelate ligase, EC 6.3.2.13
   ATP + Meso-2,6-Diaminoheptanedioate + UDP-N-acetylmuramoyl-L-alanyl-D-glutamate -> ADP + H+ + phosphate + UDP-N-acetyl-alpha-D-muramoyl-L-alanyl-gamma-D-glutamyl-meso-2,6-diaminopimelate  (cytosol)
   Genes: TD01GL002306
2. D-alanyl-D-alanine-adding enzyme;UDP-N-acetylmuramoyl-tripeptide--D-alanyl-D-alanine ligase, EC 6.3.2.10
   ATP + D-Alanyl-D-alanine + UDP-N-acetyl-alpha-D-muramoyl-L-alanyl-gamma-D-glutamyl-meso-2,6-diaminopimelate -> ADP + UDP-N-acetylmuramoyl-L-alanyl-D-glutamyl-meso-2,6-diaminopimeloyl-D-alanyl-D-alanine + H+ + phosphate  (cytosol)
   Genes: TD01GL002617 or TD01GL002305
Subsystem: UDP-N-acetylmuramoyl-pentapeptide biosynthesis III (meso-diaminopimelate containing);UDP-N-acetylmuramoyl-pentapeptide biosynthesis I (meso-diaminopimelate containing)

1. trans-2,3-dihydro-3-hydroxy-anthranilate isomerase, EC 5.3.3.17
   (5S,6S)-6-amino-5-hydroxycyclohexa-1,3-diene-1-carboxylate -> (1R,6S)-6-amino-5-oxocyclohex-2-ene-1-carboxylate  (cytosol)
   Genes: TD01GL003359
Subsystem: phenazine-1-carboxylate biosynthesis

1. NAD-dependent xylitol dehydrogenase;NAD-xylitol dehydrogenase;NAD+-dependent xylitol dehydrogenase, EC 1.1.1.9
   NAD+ + xylitol <-> D-Xylulose + NADH + H+  (cytosol)
   Genes: TD01GL001535
Subsystem: xylitol degradation

1. cis-vaccenate 11-methyltransferase
   S-Adenosyl-L-methionine + Vaccenoyl-Lipid -> S-Adenosyl-L-homocysteine + E-11-methyl-12-octadec-12-enoate-lipid + H+  (cytosol)
   Genes: TD01GL000151
2. (E)-11-methyl-12-octadec-12-enoate hydroxylase/cyclase
   an oxidized electron carrier + E-11-methyl-12-octadec-12-enoate-lipid + O2 -> H2O + A(H2) + a [glycerolipid]-10,13-epoxy-11-methyl-octadecadienoate  (cytosol)
   Genes: TD01GL000153
Subsystem: 10,13-epoxy-11-methyl-octadecadienoate biosynthesis

1. molybdenum cofactor guanylyltransferase, EC 2.7.7.77
   MoO2-molybdopterin cofactor + GTP + H+ -> guanylyl molybdenum cofactor + Diphosphate  (cytosol)
   Genes: TD01GL003337
Subsystem: guanylyl molybdenum cofactor biosynthesis

1. pre-bisucaberin synthetase
   ATP + 2 N-hydroxy-N-succinylcadaverine -> AMP + pre-bisucaberin + Diphosphate + H+  (cytosol)
   Genes: TD01GL003570
2. pre-bisucaberin cyclase
   ATP + pre-bisucaberin -> AMP + bisucaberin + Diphosphate + H+  (cytosol)
   Genes: TD01GL003570
Subsystem: bisucaberin biosynthesis

1. caffealdehyde 4,5-ring cleavage dioxygenase
   caffealdehyde + O2 -> (2E,4Z,5E)-2-hydroxy-7-oxo-(2-oxoethylidene)hepta-2,5-dienoate + H+  (cytosol)
   Genes: TD01GL000217
2. caffealdehyde 2,3-ring cleavage dioxygenase
   caffealdehyde + O2 -> (2E,4Z,6E)-5-formyl-2-hydroxy-8-oxoocta-2,4,6-trienoate + H+  (cytosol)
   Genes: TD01GL000217
Subsystem: arabidopyrone biosynthesis

1. CoB-CoM heterodisulfide reductase, EC 1.8.98.1
   CoB-CoM heterodisulfide + dihydromethanophenazine -> coenzyme B + methanophenazine + coenzyme M  (cytosol)
   Genes: TD01GL000413
Subsystem: coenzyme B/coenzyme M regeneration I (methanophenazine-dependent)

1. cysteine :[Thil sulfur-protein cysteine] sulfurtransferase
   C15812 + Sulfur-Carrier-Proteins-ThiI -> -Cys- + C15812  (cytosol)
   Genes: TD01GL000663
2. adenylate:persulfide transferase;carboxy-adenylated-[ThiS sulfur-carrier-protein] sulfurtransferase
   Adenylated-ThiS-Proteins + 2 Reduced-ferredoxins + C15812 -> AMP + 2 Oxidized-ferredoxins + Sulfur-Carrier-Proteins-ThiI + C-terminal Gly-NH-CH(2)-C(O)SH residue  (cytosol)
   Genes: TD01GL001192
Subsystem: thiazole biosynthesis I (facultative anaerobic bacteria)

1. 3-hydroxypropionyl-CoA dehydratase;D-specific acryloyl-CoA hydratase, EC 4.2.1.116
   3-hydroxypropanoyl-CoA <-> acryloyl-CoA + H2O  (cytosol)
   Genes: TD01GL003625
Subsystem: glyoxylate assimilation;3-hydroxypropanoate cycle;3-hydroxypropanoate/4-hydroxybutanate cycle;propanoyl-CoA degradation II;beta-alanine biosynthesis II

1. hydroxyisourate hydrolase;5-hydroxyisourate hydrolase, EC 3.5.2.17
   (S)-5-hydroxyisourate + H2O -> (S)-2-oxo-4-hydroxy-4-carboxy-5-ureidoimidazoline + H+  (cytosol)
   Genes: TD01GL003479
Subsystem: urate conversion to allantoin I;urate conversion to allantoin III;urate conversion to allantoin II

1. N-acetylgalactosamine-6-phosphate deacetylase;N-acetylglucosamine-6-phosphate deacetylase, EC 3.5.1.25
   H2O + N-acetyl-D-galactosamine 6-phosphate -> Acetate + D-Galactosamine 6-phosphate  (cytosol)
   Genes: TD01GL001069
Subsystem: N-acetyl-D-galactosamine degradation;D-galactosamine and N-acetyl-D-galactosamine degradation

1. Acyl-coenzyme A thioesterase 8;Acyl-coenzyme A thioesterase 9, mitochondrial;acyl-CoA thioesterase;Cytosolic acyl coenzyme A thioester hydrolase, EC 3.1.2.2
   H2O + Saturated-Fatty-Acyl-CoA -> CoA + CPD66-39 + H+  (cytosol)
   Genes: TD01GL002597
Subsystem: acyl-CoA hydrolysis

1. phosphonoacetaldehyde hydrolase, EC 3.11.1.1
   H2O + phosphonoacetaldehyde <-> Acetaldehyde + H+ + phosphate  (cytosol)
   Genes: TD01GL003425
Subsystem: 2-aminoethylphosphonate degradation I

1. 3,4-dihydroxy-2-butanone 4-phosphate synthase;3,4 dihydroxy-2-butanone-4-phosphate synthase;3,4-dihydroxy-2-butanone-4-phosphate synthase, EC 4.1.99.12
   D-Ribulose 5-phosphate -> 1-deoxy-L-glycero-tetrulose 4-phosphate + formate + H+  (cytosol)
   Genes: TD01GL002573
2. 6,7-dimethyl-8-ribityllumazine synthase, EC 2.5.1.78
   4-(1-D-Ribitylamino)-5-aminouracil + 1-deoxy-L-glycero-tetrulose 4-phosphate -> 2 H2O + 6,7-Dimethyl-8-(1-D-ribityl)lumazine + H+ + phosphate  (cytosol)
   Genes: TD01GL002572
Subsystem: flavin biosynthesis III (fungi);flavin biosynthesis II (archaea);flavin biosynthesis I (bacteria and plants)

1. glyceraldehyde-3-phosphate dehydrogenase;NAD-dependent glyceraldehyde-3-phosphate dehydrogenase;glyceraldehyde 3-phosphate dehydrogenase;NAD+-dependent glyceraldehyde-3-phosphate dehydrogenase, EC 1.2.1.12
   Glyceraldehyde 3-phosphate + NAD+ + phosphate <-> 3-Phospho-D-glyceroyl phosphate + NADH + H+  (cytosol)
   Genes: TD01GL001290 or TD01GL001582
Subsystem: Entner-Doudoroff pathway I;glycolysis III (from glucose);gluconeogenesis I;glycerol degradation to butanol;glycolysis I (from glucose 6-phosphate);sucrose biosynthesis I (from photosynthesis);Bifidobacterium shunt;heterolactic fermentation;glycolysis II (from fructose 6-phosphate);superpathway of glucose and xylose degradation;gluconeogenesis III;formaldehyde assimilation III (dihydroxyacetone cycle);glycolysis IV (plant cytosol)

1. NADPH-dependent curcumin reductase
   curcumin + NADPH + H+ -> dihydrocurcumin + NADP+  (cytosol)
   Genes: TD01GL000845 or TD01GL000837
2. NADPH-dependent dihydrocurcumin reductase
   dihydrocurcumin + NADPH + H+ -> tetrahydrocurcumin + NADP+  (cytosol)
   Genes: TD01GL000845 or TD01GL000837
Subsystem: curcumin degradation

1. L-lactate dehydrogenase
   ETR-Quinones + L-Lactate -> ETR-Quinols + Pyruvate  (cytosol)
   Genes: TD01GL000070 or TD01GL001814
Subsystem: L-lactaldehyde degradation (aerobic)

1. UDP-sulfoquinovose:DAG sulfoquinovosyltransferase;sulfoquinovosyldiacylglycerol synthase
   1,2-Diacyl-sn-glycerol + UDP-alpha-D-sulfoquinovopyranose -> H+ + SULFOQUINOVOSYLDIACYLGLYCEROL + UDP  (cytosol)
   Genes: TD01GL000249
Subsystem: sulfoquinovosyl diacylglycerol biosynthesis

1. phosphatidylglycerolphosphate synthase;CDP-diacylglycerol glycerol-3-phosphate 3-phosphatidyltransferase;CDP-diacylglycerol--glycerol-3-phosphate 3-phosphatidyltransferase;CDP-diacylglycerolmdashglycerol-3-phosphate 3-phosphatidyltransferase, EC 2.7.8.5
   CDP-DAG + Glycerol 3-phosphate -> CMP + 1-(3-sn-phosphatidyl)-sn-glycerol 3-phosphate + H+  (cytosol)
   Genes: TD01GL001261
2. phosphatidylglycerophosphatase;phosphatidylglycerolphosphate phosphatase, EC 3.1.3.27
   H2O + 1-(3-sn-phosphatidyl)-sn-glycerol 3-phosphate -> L-1-PHOSPHATIDYL-GLYCEROL + phosphate  (cytosol)
   Genes: TD01GL002569
Subsystem: type I lipoteichoic acid biosynthesis (S. aureus);cardiolipin biosynthesis II;cardiolipin biosynthesis III;phosphatidylglycerol biosynthesis I (plastidic);phosphatidylglycerol biosynthesis II (non-plastidic);cardiolipin biosynthesis I

1. 1-oleoylglycerol lipase, EC 3.1.1.23
   1-oleoyl-sn-glycerol + H2O -> Glycerol + Octadecenoate (n-C18:1) + H+  (cytosol)
   Genes: TD01GL001818
Subsystem: monoacylglycerol metabolism (yeast)

1. 8-amino-7-oxononanoate synthase, EC 2.3.1.47
   pimeloyl-CoA + L-Alanine + H+ -> 8-Amino-7-oxononanoate + CO2 + CoA  (cytosol)
   Genes: TD01GL000626
Subsystem: 8-amino-7-oxononanoate biosynthesis III

1. CDP-D-glucose-4,6-dehydratase, EC 4.2.1.45
   CDP-alpha-D-glucose -> H2O + CDP-4-dehydro-6-deoxy-alpha-D-glucose  (cytosol)
   Genes: TD01GL003262
Subsystem: CDP-4-dehydro-3,6-dideoxy-D-glucose biosynthesis

1. Cytosolic acyl coenzyme A thioester hydrolase;acyl-CoA thioesterase
   H2O + (3E,5Z)-tetradeca-3,5-dienoyl-CoA -> CoA + (3E,5Z)-tetradecadienoate + H+  (cytosol)
   Genes: TD01GL002008
Subsystem: oleate beta-oxidation;oleate beta-oxidation (thioesterase-dependent, yeast)

1. glycine oxidase
   Glycine + O2 -> Dehydroglycine + Hydrogen peroxide + H+  (cytosol)
   Genes: TD01GL003211
Subsystem: thiazole biosynthesis II (aerobic bacteria)

1. NAD+-dependent isocitrate dehydrogenase, EC 1.1.1.286, 1.1.1.41
   NAD+ + D-threo-isocitrate -> 2-Oxoglutarate + CO2 + NADH  (cytosol)
   Genes: TD01GL002947
Subsystem: TCA cycle III (animals);TCA cycle II (plants and fungi);L-glutamine biosynthesis III

1. icotinate-nucleotide--benzimidazole phosphoribosyltransferase, EC 2.4.2.21
   5-methylbenzimidazole + Nicotinate D-ribonucleotide -> 5-methylbenzimidazole ribotide phosphate + Nicotinate + H+  (cytosol)
   Genes: TD01GL001445
Subsystem: 5-methylbenzimidazolyl adenosylcobamide biosynthesis from adenosylcobinamide-GDP

1. homogentisate oxygenase;homogentisate 1,2-dioxygenase;homogentisate dioxygenase, EC 1.13.11.5
   homogentisate + O2 -> 4-maleyl-acetoacetate + H+  (cytosol)
   Genes: TD01GL003549
Subsystem: L-tyrosine degradation I

1. lyngbyatoxin A monooxygenase
   lyngbyatoxin A + NADPH + O2 + H+ -> H2O + lyngbyatoxin C + NADP+  (cytosol)
   Genes: TD01GL000572
2. lyngbyatoxin A monooxygenase
   lyngbyatoxin A + NADPH + O2 + H+ -> H2O + lyngbyatoxin B + NADP+  (cytosol)
   Genes: TD01GL000572
Subsystem: lyngbyatoxin biosynthesis

1. 2-oxo-6-methylthiohexanoate aminotransferase
   Amino-Acids-20 + 6-(methylsulfanyl)-2-oxohexanoate <-> 2-Oxo-carboxylates + L-dihomomethionine  (cytosol)
   Genes: TD01GL000590
Subsystem: aliphatic glucosinolate biosynthesis, side chain elongation cycle

1. acyl-CoA synthetase;short chain fatty acid CoA ligase;octanoyl-CoA synthetase, EC 6.2.1.3
   ATP + CoA + Octanoate (n-C8:0) -> AMP + Octanoyl-CoA (n-C8:0CoA) + Diphosphate  (cytosol)
   Genes: TD01GL001319
Subsystem: 6-gingerol analog biosynthesis (engineered);octane oxidation

1. lysine racemase, EC 5.1.1.5
   L-Lysine <-> D-lysine  (cytosol)
   Genes: TD01GL002444
2. D-lysine oxidase, EC 1.4.3.3
   H2O + D-lysine + O2 -> 6-amino-2-oxohexanoate + ammonium + Hydrogen peroxide  (cytosol)
   Genes: TD01GL001899
Subsystem: L-lysine degradation V

1. phosphatidylcholine synthase, EC 2.7.8.24
   CDP-DAG + Choline -> CMP + Lecithin + H+  (cytosol)
   Genes: TD01GL003357
Subsystem: phosphatidylcholine biosynthesis VI

1. phospho-N-acetylmuramoyl-pentapeptide-transferase, EC 2.7.8.13
   UDP-N-acetylmuramoyl-L-alanyl-D-glutamyl-meso-2,6-diaminopimeloyl-D-alanyl-D-alanine + di-trans,octa-cis-undecaprenyl phosphate -> Undecaprenyl-diphospho-N-acetylmuramoyl-L-alanyl-D-glutamyl-meso-2,6-diaminopimeloyl-D-alanyl-D-alanine + UMP  (cytosol)
   Genes: TD01GL002304
2. N-acetylglucosaminyl transferase, EC 2.4.1.227
   Undecaprenyl-diphospho-N-acetylmuramoyl-L-alanyl-D-glutamyl-meso-2,6-diaminopimeloyl-D-alanyl-D-alanine + UDP-N-acetyl-D-glucosamine <-> ditrans,octacis-undecaprenyldiphospho-[(N-acetyl-beta-D-glucosaminyl)-(1,4)-]-N-acetyl-alpha-D-muramoyl-L-alanyl-gamma-D-glutamyl-meso-2,6-diaminopimeloyl-D-alanyl-D-alanine + H+ + UDP  (cytosol)
   Genes: TD01GL002301
Subsystem: peptidoglycan biosynthesis I (meso-diaminopimelate containing)

1. 2-octaprenylphenol 6-hydroxylase, EC 1.14.13.240
   2-Octaprenylphenol + NADPH + O2 + H+ -> 2-Octaprenyl-6-hydroxyphenol + H2O + NADP+  (cytosol)
   Genes: TD01GL000027
Subsystem: ubiquinol-8 biosynthesis (prokaryotic)

1. AMP nucleosidase, EC 3.2.2.4
   AMP + H2O -> Adenine + ribose-5-phosphate  (cytosol)
   Genes: TD01GL001920
Subsystem: adenosine nucleotides degradation III

1. 2-amino-3-carboxymuconate 6-semialdehyde decarboxylase;2-amino 3-carboxymuconate 6-semialdehyde decarboxylase;aminocarboxymuconate-semialdehyde decarboxylase;2-amino-3-carboxymuconate-6-semialdehyde decarboxylase, EC 4.1.1.45
   2-amino-3-carboxymuconate-6-semialdehyde + 2 H+ -> (2Z,4E)-2-amino-6-oxohexa-2,4-dienoate + CO2  (cytosol)
   Genes: TD01GL000440
Subsystem: 2-amino-3-carboxymuconate semialdehyde degradation to 2-hydroxypentadienoate;2-amino-3-carboxymuconate semialdehyde degradation to glutaryl-CoA;2-nitrobenzoate degradation I

1. urease, EC 3.5.1.5
   H2O + 2 H+ + Urea <-> 2 ammonium + CO2  (cytosol)
   Genes: TD01GL003592 or TD01GL003593 or TD01GL003594
Subsystem: urea degradation II

1. dimethylallyl-diphosphate:NAD(P)+ oxidoreductase, EC 1.17.7.4
   1-hydroxy-2-methyl-2-(E)-butenyl 4-diphosphate + 2 H+ + 2 Reduced-ferredoxins -> H2O + Dimethylallyl diphosphate + 2 Oxidized-ferredoxins  (cytosol)
   Genes: TD01GL003246
2. isopentenyl-diphosphate:NAD(P)+ oxidoreductase, EC 1.17.7.4
   1-hydroxy-2-methyl-2-(E)-butenyl 4-diphosphate + 2 H+ + 2 Reduced-ferredoxins -> H2O + Isopentenyl diphosphate + 2 Oxidized-ferredoxins  (cytosol)
   Genes: TD01GL003246
Subsystem: methylerythritol phosphate pathway I;methylerythritol phosphate pathway II

1. methylglutaconyl-CoA hydratase, mitochondrial;3-methylglutaconyl-CoA hydratase, EC 4.2.1.18
   (S)-3-hydroxy-3-methylglutaryl-CoA <-> H2O + 3-methylglutaconyl-CoA  (cytosol)
   Genes: TD01GL002204
Subsystem: ferrichrome A biosynthesis;L-leucine degradation I

1. succinyl CoA:L-malate CoA transferase, EC 2.8.3.22
   L-Malate + Succinyl-CoA <-> (S)-malyl-CoA + Succinate  (cytosol)
   Genes: TD01GL003287
Subsystem: 3-hydroxypropanoate cycle

1. alanine dehydrogenase;L-alanine dehydrogenase, EC 1.4.1.1
   H2O + L-Alanine + NAD+ -> ammonium + NADH + H+ + Pyruvate  (cytosol)
   Genes: TD01GL000513
Subsystem: L-alanine degradation IV

1. phosphoribosylformylglycinamidine synthase;phosphoribosylformylglycinamidine synthetase;phosphoribosylformylglycinamide synthetase, EC 6.3.5.3
   N2-Formyl-N1-(5-phospho-D-ribosyl)glycinamide + ATP + H2O + L-Glutamine -> 2-(Formamido)-N1-(5-phospho-D-ribosyl)acetamidine + ADP + L-Glutamate + H+ + phosphate  (cytosol)
   Genes: TD01GL003099
2. phosphoribosylaminoimidazole synthetase;phosphoribosylformylglycinamidine cyclo-ligase;phosphoribosylformylglycinamide cyclo-ligase, EC 6.3.3.1
   2-(Formamido)-N1-(5-phospho-D-ribosyl)acetamidine + ATP -> 5-amino-1-(5-phospho-beta-D-ribosyl)imidazole + ADP + H+ + phosphate  (cytosol)
   Genes: TD01GL001654
Subsystem: 5-aminoimidazole ribonucleotide biosynthesis I;superpathway of 5-aminoimidazole ribonucleotide biosynthesis;5-aminoimidazole ribonucleotide biosynthesis II

1. trans-2-hexenal reductase;trans-hexenal reductase;trans-2-hexenal reducatase, EC 1.1.1.2
   NADPH + H+ + (E)-2-hexenal -> NADP+ + (E)-2-hexenol  (cytosol)
   Genes: TD01GL000777
Subsystem: detoxification of reactive carbonyls in chloroplasts;traumatin and (Z)-3-hexen-1-yl acetate biosynthesis

1. sulfoquinovosidase, EC 3.2.1.199
   H2O + 1-(6-sulfo-alpha-D-quinovosyl)glycerol -> 6-sulfo-alpha-D-quinovose + Glycerol  (cytosol)
   Genes: TD01GL002083
Subsystem: sulfoquinovose degradation I

1. 2-aminomuconic 6-semialdehyde dehydrogenase;2-aminomuconate semialdehyde dehydrogenase;2-aminomucoate semialdehyde dehydrogenase;2-aminomuconate 6-semialdehyde dehydrogenase;2-aminomuconate-semialdehyde dehydrogenase, EC 1.2.1.32
   (2Z,4E)-2-amino-6-oxohexa-2,4-dienoate + H2O + NAD+ -> (2Z,4E)-2-aminomuconate + NADH + 2 H+  (cytosol)
   Genes: TD01GL000433
Subsystem: 2-amino-3-carboxymuconate semialdehyde degradation to 2-hydroxypentadienoate;2-aminophenol degradation;2-amino-3-carboxymuconate semialdehyde degradation to glutaryl-CoA;2-nitrobenzoate degradation I

1. leucyl-tRNAmdashprotein transferase, EC 2.3.2.6
   Charged-LEU-tRNAs + (2S)-2,6-diammoniohexanoyl -> L-leucyl-L-lysyl-Protein + LEU-tRNAs + H+  (cytosol)
   Genes: TD01GL001112
2. leucyl-tRNAmdashprotein transferase, EC 2.3.2.6
   Charged-LEU-tRNAs + (2S)-5-{[amino(iminio)methyl]amino}-2-ammoniopentanoyl -> L-leucyl-L-arginyl-Protein + LEU-tRNAs + H+  (cytosol)
   Genes: TD01GL001112
Subsystem: N-end rule pathway I (prokaryotic)

1. 2-iminopropanoate deaminase, EC 3.5.99.10
   H2O + 2-iminopropanoate -> ammonium + Pyruvate  (cytosol)
   Genes: TD01GL003750
Subsystem: felinine and 3-methyl-3-sulfanylbutan-1-ol biosynthesis;glutathione-mediated detoxification I;L-methionine biosynthesis II (plants);L-methionine biosynthesis I;D-serine degradation;L-tryptophan degradation II (via pyruvate);purine nucleobases degradation II (anaerobic);L-cysteine degradation II;glycine betaine degradation I;L-serine degradation

1. choline dehydrogenase;choline monooxygenase, EC 1.1.99.1
   an oxidized electron carrier + Choline <-> Betaine aldehyde + A(H2)  (cytosol)
   Genes: TD01GL002123
Subsystem: choline degradation I;glycine betaine biosynthesis I (Gram-negative bacteria)

1. sulfate adenylyltransferase;ATP sulfurylase, EC 2.7.7.4
   ATP + H+ + sulfate <-> Adenosine 5'-phosphosulfate + Diphosphate  (cytosol)
   Genes: TD01GL002496 or TD01GL002497 or TD01GL002415 or TD01GL002416
Subsystem: dissimilatory sulfate reduction II (to thiosulfate);dissimilatory sulfate reduction I (to hydrogen sufide));assimilatory sulfate reduction III;assimilatory sulfate reduction II;sulfate activation for sulfonation;sulfite oxidation III

1. NADHX epimerase, EC 5.1.99.6
   (R)-NADHX -> (S)-NADHX  (cytosol)
   Genes: TD01GL002381
Subsystem: NADH repair

1. acetoacetyl-CoA transferase, EC 3.1.2.11
   Acetoacetyl-CoA + H2O -> Acetoacetate + CoA + H+  (cytosol)
   Genes: TD01GL000277
Subsystem: isopropanol biosynthesis (engineered)

1. superoxide dismutase, EC 1.15.1.1
   2 H+ + 2 Superoxide anion -> Hydrogen peroxide + O2  (cytosol)
   Genes: TD01GL000604 or TD01GL002253
Subsystem: reactive oxygen species degradation;ethylene biosynthesis III (microbes);superoxide radicals degradation

1. L-pipecolate oxidase, EC 1.5.3.7
   L-pipecolate + O2 -> 1-piperideine 6-carboxylate + Hydrogen peroxide + H+  (cytosol)
   Genes: TD01GL003505
Subsystem: L-lysine degradation II (L-pipecolate pathway);L-lysine degradation V

1. xylono-1,5-lactonase, EC 3.1.1.110
   H2O + D-xylono-1,5-lactone -> D-xylonate + H+  (cytosol)
   Genes: TD01GL002086
Subsystem: D-xylose degradation III;D-xylose degradation V;D-xylose degradation IV

1. 2-oxoglutarate reductase;2-oxoglutarate reductase ((R)-2-hydroxyglutarate-forming), EC 1.1.1.399
   NAD+ + (R)-2-hydroxyglutarate <-> 2-Oxoglutarate + NADH + H+  (cytosol)
   Genes: TD01GL003628
2. glutaconyl-CoA decarboxylase, EC 7.2.4.5
   (E)-glutaconyl-CoA [cytosol] + Sodium [cytosol] + H+ [cytosol] -> CO2 [cytosol] + Crotonoyl-CoA [cytosol] + Sodium [periplasm]
   Genes: TD01GL000746
Subsystem: L-glutamate degradation V (via hydroxyglutarate)

1. methylthioribose-1-phosphate isomerase;5-methylthioribose-1-phosphate isomerase, EC 5.3.1.23
   S-methyl-5-thio-alpha-D-ribose 1-phosphate -> 5-(methylsulfanyl)-ribulose 1-phosphate  (cytosol)
   Genes: TD01GL003302
Subsystem: S-methyl-5-thio-alpha-D-ribose 1-phosphate degradation I;S-methyl-5-thio-alpha-D-ribose 1-phosphate degradation II

1. S-sulfanylglutathione dioxygenase
   S-sulfanylglutathione + O2 -> S-sulfinatoglutathione + H+  (cytosol)
   Genes: TD01GL002586
Subsystem: sulfide oxidation III (to sulfite);sulfide oxidation IV (mitochondria);sulfur oxidation I (aerobic)

1. 1-pyrroline-5-carboxylate dehydrogenase;L-glutamate gamma-semialdehyde dehydrogenase;Delta1-pyrroline-5-carboxylate dehydrogenase, EC 1.2.1.88
   H2O + L-Glutamate 5-semialdehyde + NAD+ -> L-Glutamate + NADH + 2 H+  (cytosol)
   Genes: TD01GL001349 or TD01GL001351
Subsystem: ethylene biosynthesis II (microbes);L-proline degradation;L-arginine degradation I (arginase pathway)

1. glucosamine-1-phosphate N-acetyltransferase;glucosamine-1-phosphate acetyltransferase, EC 2.3.1.157
   Acetyl-CoA + D-Glucosamine 1-phosphate -> CoA + N-acetyl-alpha-D-glucosamine 1-phosphate + H+  (cytosol)
   Genes: TD01GL003773
Subsystem: anhydromuropeptides recycling I;UDP-N-acetyl-D-glucosamine biosynthesis I

1. 5-oxoprolinase;5-oxo-L-prolinase, EC 3.5.2.9
   5-oxo-L-proline + ATP + 2 H2O -> ADP + L-Glutamate + H+ + phosphate  (cytosol)
   Genes: TD01GL003439 or TD01GL003440 or TD01GL003438
Subsystem: 5-oxo-L-proline metabolism;gamma-glutamyl cycle

1. inosine-5'-phosphate phosphohydrolase;IMP 5'-nucleotidase;inosine-5'-phosphate nucleotidase;IMP phosphatase;inosine 5'-phosphate 5' nucleotidase, EC 3.1.3.99, 3.1.3.5
   H2O + IMP -> Inosine + phosphate  (cytosol)
   Genes: TD01GL002562
Subsystem: adenosine nucleotides degradation I

1. ornithine aminotransferase;ornithine delta-transaminase;ornithine delta-aminotransferase;ornithine-delta-aminotransferase, EC 2.6.1.13
   2-Oxoglutarate + Ornithine <-> L-Glutamate + L-Glutamate 5-semialdehyde  (cytosol)
   Genes: TD01GL002787
Subsystem: L-proline biosynthesis III (from L-ornithine);L-ornithine degradation II (Stickland reaction);L-Ndelta-acetylornithine biosynthesis;L-citrulline biosynthesis;L-ornithine biosynthesis II;L-arginine degradation I (arginase pathway);L-arginine degradation VI (arginase 2 pathway);L-proline biosynthesis II (from arginine)

1. S-adenosyl-L-methionine:uroporphyrinogen-III C-methyltransferase;uroporphyrinogen-III (C2)-methyltransferase;uroporphyrin-III (C2)-methyltransferase
   S-Adenosyl-L-methionine + Uroporphyrinogen III -> S-Adenosyl-L-homocysteine + precorrin-1 + H+  (cytosol)
   Genes: TD01GL001649 or TD01GL000883
2. uroporphyrinogen-III (C7)-methyltransferase;uroporphyrin-III (C7)-methyltransferase;S-adenosyl-L-methionine:precorrin-1 C-methyltransferase
   precorrin-1 + S-Adenosyl-L-methionine -> S-Adenosyl-L-homocysteine + Dihydrosirohydrochlorin  (cytosol)
   Genes: TD01GL001649 or TD01GL000883
Subsystem: cob(II)yrinate a,c-diamide biosynthesis II (late cobalt incorporation);cob(II)yrinate a,c-diamide biosynthesis I (early cobalt insertion);siroheme biosynthesis;factor 430 biosynthesis

1. 3-hydroxypropionate dehydrogenase;3-hydroxypropanonate dehydrogenase, EC 1.1.1.59
   3-Hydroxypropanoate + NAD+ -> Malonate semialdehyde + NADH + H+  (cytosol)
   Genes: TD01GL002817
Subsystem: propanoyl-CoA degradation II;acrylate degradation;beta-alanine biosynthesis II

1. trans-zeatin riboside monophosphate phosphoribohydrolase
   H2O + trans-zeatin riboside monophosphate -> ribose-5-phosphate + trans-zeatin  (cytosol)
   Genes: TD01GL000399
2. N6-(Delta2-isopentenyl)-adenosine 5'-monophosphate phosphoribohydrolase
   H2O + N6-(Delta2-isopentenyl)-adenosine 5'-monophosphate -> ribose-5-phosphate + N6-dimethylallyladenine  (cytosol)
   Genes: TD01GL000399
Subsystem: trans-zeatin biosynthesis